One subsystem of mbry_add_bio_from_modelseed (xinlia/BuildGEM), a genome-scale metabolic model of Methylocystis bryophila: 5 reactions.
The model file names no subsystems; reactions are grouped by the subsystem or pathway that their identifiers have in BiGG, VMH, KEGG or MetaCyc, so a group may be only a fragment of its pathway.

- 3-Chloro-2-methyldienelactone + H2O → 3-Chloro-2-methylmaleylacetate + H+ in the cytosol. dienelactone hydrolase (EC 3.1.1.45), no gene assigned.
- 2-Chloro-5-methyl-cis-dienelactone + H2O → 2-Chloro-5-methylmaleylacetate + H+ in the cytosol. dienelactone hydrolase (EC 3.1.1.45), no gene assigned.
- Phenylcarbinol + Oxidizedferredoxin + H2O → Reducedferredoxin + O2 + 2 H+ + Toluol in the cytosol. toluene, ferredoxin:oxygen oxidoreductase (EC 1.14.13.-, 1.14.15.-), no gene assigned.
- Toluol + NADPH + O2 + H+ → m-Cresol + H2O + NADP in the cytosol. Toluene,NADPH:oxogen oxidoreductase (3-hydroxylating) (EC 1.14.13.-), no gene assigned.
- Toluol → p-Cresol in the cytosol. rxn03937, no gene assigned.

Subsystem: Toluene degradation